A KEGG organism pathway
Organism: Thermotoga maritima Tma100 (Prokaryotes > Bacteria > Thermotogota > Thermotoga)
Derived from the reference map by orthology, which does not show that the pathway is active here.

Reaction sequence 1 (genes listed for only part of it)
1) GTP => Formamidopyrimidine nucleoside triphosphate. GTP + H2O <=> Formamidopyrimidine nucleoside triphosphate (R00428, EC 3.5.4.16). Catalysed by GTP cyclohydrolase IB: THMB_0035.
2) Formamidopyrimidine nucleoside triphosphate => 2,5-Diaminopyrimidine nucleoside triphosphate. Formamidopyrimidine nucleoside triphosphate + H2O <=> 2,5-Diaminopyrimidine nucleoside triphosphate + Formate (R05046, EC 3.5.4.16). Catalysed by GTP cyclohydrolase IB: THMB_0035.
3) 2,5-Diaminopyrimidine nucleoside triphosphate <=> 2,5-Diamino-6-(5'-triphosphoryl-3',4'-trihydroxy-2'-oxopentyl)-amino-4-oxopyrimidine (R05048, EC 3.5.4.16). Catalysed by GTP cyclohydrolase IB: THMB_0035.
4) 2,5-Diamino-6-(5'-triphosphoryl-3',4'-trihydroxy-2'-oxopentyl)-amino-4-oxopyrimidine => 7,8-Dihydroneopterin 3'-triphosphate. 7,8-Dihydroneopterin 3'-triphosphate + H2O <=> 2,5-Diamino-6-(5'-triphosphoryl-3',4'-trihydroxy-2'-oxopentyl)-amino-4-oxopyrimidine (R04639, EC 3.5.4.16). Catalysed by GTP cyclohydrolase IB: THMB_0035.
5) 7,8-Dihydroneopterin 3'-triphosphate => Dihydroneopterin phosphate. Reaction R04638. No gene is listed for this step.
6) Dihydroneopterin phosphate => 7,8-Dihydroneopterin. Reaction R04621. No gene is listed for this step.
* Alternative to steps 5-6: 7,8-Dihydroneopterin 3'-triphosphate => 7,8-Dihydroneopterin. 7,8-Dihydroneopterin 3'-triphosphate + 3 H2O <=> 7,8-Dihydroneopterin + 3 Orthophosphate (R04620, EC 3.1.3.1). Catalysed by alkaline phosphatase: THMB_0151.
7) 7,8-Dihydroneopterin => 6-(Hydroxymethyl)-7,8-dihydropterin. 7,8-Dihydroneopterin <=> Glycolaldehyde + 6-(Hydroxymethyl)-7,8-dihydropterin (R03504, EC 4.1.2.25). Catalysed by dihydroneopterin aldolase / 2-amino-4-hydroxy-6-hydroxymethyldihydropteridine diphosphokinase: THMB_0037.
8) 6-(Hydroxymethyl)-7,8-dihydropterin => 6-Hydroxymethyl-7,8-dihydropterin diphosphate. ATP + 6-(Hydroxymethyl)-7,8-dihydropterin <=> AMP + 6-Hydroxymethyl-7,8-dihydropterin diphosphate (R03503, EC 2.7.6.3). Catalysed by 2-amino-4-hydroxy-6-hydroxymethyldihydropteridine diphosphokinase: THMB_0037.
9) From the product of step 7: 6-(Hydroxymethyl)-7,8-dihydropterin => Dihydropteroate. 6-(Hydroxymethyl)-7,8-dihydropterin + 4-Aminobenzoate <=> Dihydropteroate + H2O (R03066, EC 2.5.1.15). Catalysed by dihydropteroate synthase: THMB_0036.
10) From the product of step 8: 6-Hydroxymethyl-7,8-dihydropterin diphosphate => Dihydropteroate. 6-Hydroxymethyl-7,8-dihydropterin diphosphate + 4-Aminobenzoate <=> Diphosphate + Dihydropteroate (R03067, EC 2.5.1.15). Catalysed by dihydropteroate synthase: THMB_0036.
11) Dihydropteroate => Dihydrofolate. ATP + Dihydropteroate + L-Glutamate <=> ADP + Orthophosphate + Dihydrofolate (R02237, EC 6.3.2.12, 6.3.2.17). Catalysed by dihydrofolate synthase / folylpolyglutamate synthase: THMB_0162.
12) Dihydrofolate <=> Tetrahydrofolate. Tetrahydrofolate + NAD+ <=> Dihydrofolate + NADH + H+ (R00936, EC 1.5.1.3). Catalysed by dihydrofolate reductase: THMB_1682. Alternatively: Tetrahydrofolate + NADP+ <=> Dihydrofolate + NADPH + H+ (R00939, EC 1.5.1.3). Catalysed by dihydrofolate reductase: THMB_1682.

Reaction sequence 2
1) L-Aspartate => Iminoaspartate. L-Aspartate + NAD+ <=> Iminoaspartate + NADH + H+ (R07410, EC 1.4.1.21). Catalysed by aspartate dehydrogenase: THMB_1684. Alternatively: L-Aspartate + NADP+ <=> Iminoaspartate + NADPH + H+ (R07407, EC 1.4.1.21). Catalysed by aspartate dehydrogenase: THMB_1684.
2) Iminoaspartate => Quinolinate. Quinolinate + 2 H2O + Orthophosphate <=> Iminoaspartate + Glycerone phosphate (R04292, EC 2.5.1.72). Catalysed by quinolinate synthase: THMB_1685.
3) Quinolinate => Nicotinate D-ribonucleotide. Nicotinate D-ribonucleotide + Diphosphate + CO2 <=> Quinolinate + 5-Phospho-alpha-D-ribose 1-diphosphate (R03348, EC 2.4.2.19). Catalysed by nicotinate-nucleotide pyrophosphorylase (carboxylating): THMB_1686.
4) Nicotinate D-ribonucleotide => Deamino-NAD+. ATP + Nicotinate D-ribonucleotide <=> Diphosphate + Deamino-NAD+ (R03005, EC 2.7.7.18). Catalysed by nicotinate-nucleotide adenylyltransferase: nadD (THMB_0093).
5) Deamino-NAD+ => NAD+. ATP + Deamino-NAD+ + Ammonia <=> AMP + Diphosphate + NAD+ (R00189, EC 6.3.1.5). Catalysed by NAD+ synthase: THMB_0660. Alternatively: ATP + Deamino-NAD+ + L-Glutamine + H2O <=> AMP + Diphosphate + NAD+ + L-Glutamate (R00257, EC 6.3.5.1). Catalysed by NAD+ synthase (glutamine-hydrolysing): THMB_1278.

Reaction sequence 3
1) L-Glutamine => Carbamoyl phosphate. 2 ATP + L-Glutamine + HCO3- + H2O <=> 2 ADP + Orthophosphate + L-Glutamate + Carbamoyl phosphate (R00575, EC 6.3.5.5). Catalysed by carbamoyl-phosphate synthase large subunit: carB (THMB_0570); carbamoyl-phosphate synthase small subunit: THMB_0571.
2) Carbamoyl phosphate => N-Carbamoyl-L-aspartate. Carbamoyl phosphate + L-Aspartate <=> Orthophosphate + N-Carbamoyl-L-aspartate (R01397, EC 2.1.3.2). Catalysed by aspartate carbamoyltransferase: pyrB (THMB_1683).
3) N-Carbamoyl-L-aspartate => (S)-Dihydroorotate. (S)-Dihydroorotate + H2O <=> N-Carbamoyl-L-aspartate (R01993, EC 3.5.2.3). Catalysed by dihydroorotase: THMB_0343.
4) (S)-Dihydroorotate => Orotate. (S)-Dihydroorotate + NAD+ <=> Orotate + H+ + NADH (R01869, EC 1.3.1.14). Catalysed by dihydroorotate dehydrogenase electron transfer subunit: THMB_0342; dihydroorotate dehydrogenase (NAD+) catalytic subunit: THMB_0341.
5) Orotate + 5-Phospho-alpha-D-ribose 1-diphosphate => Orotidine 5'-phosphate. Orotidine 5'-phosphate + Diphosphate <=> Orotate + 5-Phospho-alpha-D-ribose 1-diphosphate (R01870, EC 2.4.2.10). Catalysed by orotate phosphoribosyltransferase: THMB_0339.
6) Orotidine 5'-phosphate => UMP. Orotidine 5'-phosphate <=> UMP + CO2 (R00965, EC 4.1.1.23). Catalysed by orotidine-5'-phosphate decarboxylase: THMB_0340.

Reaction sequence 4
1) Pantothenate => D-4'-Phosphopantothenate. ATP + Pantothenate <=> ADP + D-4'-Phosphopantothenate (R03018, EC 2.7.1.33). Catalysed by type III pantothenate kinase: THMB_0905.
2) D-4'-Phosphopantothenate => (R)-4'-Phosphopantothenoyl-L-cysteine. CTP + D-4'-Phosphopantothenate + L-Cysteine <=> CMP + Diphosphate + (R)-4'-Phosphopantothenoyl-L-cysteine (R04231, EC 6.3.2.5). Catalysed by phosphopantothenoylcysteine decarboxylase / phosphopantothenate---cysteine ligase: THMB_1729.
3) (R)-4'-Phosphopantothenoyl-L-cysteine => Pantetheine 4'-phosphate. (R)-4'-Phosphopantothenoyl-L-cysteine <=> Pantetheine 4'-phosphate + CO2 (R03269, EC 4.1.1.36). Catalysed by phosphopantothenoylcysteine decarboxylase / phosphopantothenate---cysteine ligase: THMB_1729.
4) Pantetheine 4'-phosphate => Dephospho-CoA. ATP + Pantetheine 4'-phosphate <=> Diphosphate + Dephospho-CoA (R03035, EC 2.7.7.3). Catalysed by pantetheine-phosphate adenylyltransferase: coaD (THMB_0759).
5) Dephospho-CoA => CoA. ATP + Dephospho-CoA <=> ADP + CoA (R00130, EC 2.7.1.24). Catalysed by dephospho-CoA kinase: THMB_1414.

Reaction sequence 5
1) Tetrahydrofolate => 5,10-Methylenetetrahydrofolate. 5,10-Methylenetetrahydrofolate + Glycine + H2O <=> Tetrahydrofolate + L-Serine (R00945, EC 2.1.2.1). Catalysed by glycine hydroxymethyltransferase: glyA (THMB_0736).
2) 5,10-Methylenetetrahydrofolate <=> 5,10-Methenyltetrahydrofolate. 5,10-Methylenetetrahydrofolate + NADP+ <=> 5,10-Methenyltetrahydrofolate + NADPH (R01220, EC 1.5.1.5). Catalysed by methylenetetrahydrofolate dehydrogenase (NADP+) / methenyltetrahydrofolate cyclohydrolase: THMB_1811.
3) 5,10-Methenyltetrahydrofolate <=> 10-Formyltetrahydrofolate. 5,10-Methenyltetrahydrofolate + H2O <=> 10-Formyltetrahydrofolate + H+ (R01655, EC 3.5.4.9). Catalysed by methylenetetrahydrofolate dehydrogenase (NADP+) / methenyltetrahydrofolate cyclohydrolase: THMB_1811.
4) 10-Formyltetrahydrofolate => Tetrahydrofolate. Tetrahydrofolate + Formate + ATP <=> ADP + Orthophosphate + 10-Formyltetrahydrofolate (R00943, EC 6.3.4.3). Catalysed by formate--tetrahydrofolate ligase: THMB_1810.

Reaction sequence 6 (genes listed for only part of it)
1) GTP => 2,5-Diamino-6-(5-phospho-D-ribosylamino)pyrimidin-4(3H)-one. GTP + 4 H2O <=> Formate + 2,5-Diamino-6-(5-phospho-D-ribosylamino)pyrimidin-4(3H)-one + 2 Orthophosphate (R00425, EC 3.5.4.25). Catalysed by 3,4-dihydroxy 2-butanone 4-phosphate synthase / GTP cyclohydrolase II: THMB_1871.
2) 2,5-Diamino-6-(5-phospho-D-ribosylamino)pyrimidin-4(3H)-one => 5-Amino-6-(5'-phosphoribosylamino)uracil. 2,5-Diamino-6-(5-phospho-D-ribosylamino)pyrimidin-4(3H)-one + H2O <=> 5-Amino-6-(5'-phosphoribosylamino)uracil + Ammonia (R03459, EC 3.5.4.26). Catalysed by diaminohydroxyphosphoribosylaminopyrimidine deaminase / 5-amino-6-(5-phosphoribosylamino)uracil reductase: THMB_1873.
3) 5-Amino-6-(5'-phosphoribosylamino)uracil => 5-Amino-6-(5'-phospho-D-ribitylamino)uracil. 5-Amino-6-(5'-phospho-D-ribitylamino)uracil + NADP+ <=> 5-Amino-6-(5'-phosphoribosylamino)uracil + NADPH + H+ (R03458, EC 1.1.1.193). Catalysed by diaminohydroxyphosphoribosylaminopyrimidine deaminase / 5-amino-6-(5-phosphoribosylamino)uracil reductase: THMB_1873.
4) 5-Amino-6-(5'-phospho-D-ribitylamino)uracil => 5-Amino-6-(1-D-ribitylamino)uracil. Reaction R07280. No gene is listed for this step.
5) New starting compound: D-Ribulose 5-phosphate => L-3,4-Dihydroxybutan-2-one 4-phosphate. D-Ribulose 5-phosphate <=> L-3,4-Dihydroxybutan-2-one 4-phosphate + Formate (R07281, EC 4.1.99.12). Catalysed by 3,4-dihydroxy 2-butanone 4-phosphate synthase / GTP cyclohydrolase II: THMB_1871.
6) 5-Amino-6-(1-D-ribitylamino)uracil + L-3,4-Dihydroxybutan-2-one 4-phosphate => 6,7-Dimethyl-8-(D-ribityl)lumazine. 5-Amino-6-(1-D-ribitylamino)uracil + L-3,4-Dihydroxybutan-2-one 4-phosphate <=> 6,7-Dimethyl-8-(D-ribityl)lumazine + 2 H2O + Orthophosphate (R04457, EC 2.5.1.78). Catalysed by 6,7-dimethyl-8-ribityllumazine synthase: ribH (THMB_1870).
7) 6,7-Dimethyl-8-(D-ribityl)lumazine => Riboflavin. 2 6,7-Dimethyl-8-(D-ribityl)lumazine <=> Riboflavin + 5-Amino-6-(1-D-ribitylamino)uracil (R00066, EC 2.5.1.9). Catalysed by riboflavin synthase: THMB_1872.
8) Riboflavin => FMN. ATP + Riboflavin <=> ADP + FMN (R00549, EC 2.7.1.26). Catalysed by riboflavin kinase / FMN adenylyltransferase: THMB_0879.
9) FMN => FAD. ATP + FMN <=> Diphosphate + FAD (R00161, EC 2.7.7.2). Catalysed by riboflavin kinase / FMN adenylyltransferase: THMB_0879.

Reaction sequence 7 (genes listed for only part of it)
1) Malonyl-[acyl-carrier protein] => Malonyl-[acp] methyl ester. Reaction R09543. No gene is listed for this step.
2) Malonyl-[acp] methyl ester => 3-Ketoglutaryl-[acp] methyl ester. Malonyl-[acp] methyl ester + Malonyl-[acyl-carrier protein] <=> 3-Ketoglutaryl-[acp] methyl ester + CO2 + Acyl-carrier protein (R10115, EC 2.3.1.179). Catalysed by 3-oxoacyl-[acyl-carrier-protein] synthase II: THMB_0821.
3) 3-Ketoglutaryl-[acp] methyl ester => 3-Hydroxyglutaryl-[acp] methyl ester. 3-Ketoglutaryl-[acp] methyl ester + NADPH + H+ <=> 3-Hydroxyglutaryl-[acp] methyl ester + NADP+ (R10116, EC 1.1.1.100). Catalysed by 3-oxoacyl-[acyl-carrier protein] reductase: THMB_1194, THMB_1766.
4) 3-Hydroxyglutaryl-[acp] methyl ester => Enoylglutaryl-[acp] methyl ester. 3-Hydroxyglutaryl-[acp] methyl ester <=> Enoylglutaryl-[acp] methyl ester + H2O (R10117, EC 4.2.1.59). Catalysed by 3-hydroxyacyl-[acyl-carrier-protein] dehydratase: THMB_0820.
5) Enoylglutaryl-[acp] methyl ester => Glutaryl-[acp] methyl ester. Reaction R10118. No gene is listed for this step.
6) Glutaryl-[acp] methyl ester => 3-Ketopimeloyl-[acp] methyl ester. Glutaryl-[acp] methyl ester + Malonyl-[acyl-carrier protein] <=> 3-Ketopimeloyl-[acp] methyl ester + CO2 + Acyl-carrier protein (R10119, EC 2.3.1.179). Catalysed by 3-oxoacyl-[acyl-carrier-protein] synthase II: THMB_0821.
7) 3-Ketopimeloyl-[acp] methyl ester => 3-Hydroxypimeloyl-[acp] methyl ester. 3-Ketopimeloyl-[acp] methyl ester + NADPH + H+ <=> 3-Hydroxypimeloyl-[acp] methyl ester + NADP+ (R10120, EC 1.1.1.100). Catalysed by 3-oxoacyl-[acyl-carrier protein] reductase: THMB_1194, THMB_1766.
8) 3-Hydroxypimeloyl-[acp] methyl ester => Enoylpimeloyl-[acp] methyl ester. 3-Hydroxypimeloyl-[acp] methyl ester <=> Enoylpimeloyl-[acp] methyl ester + H2O (R10121, EC 4.2.1.59). Catalysed by 3-hydroxyacyl-[acyl-carrier-protein] dehydratase: THMB_0820.
9) Enoylpimeloyl-[acp] methyl ester => Pimeloyl-[acyl-carrier protein] methyl ester. Reaction R10122. No gene is listed for this step.
10) Pimeloyl-[acyl-carrier protein] methyl ester => Pimeloyl-[acyl-carrier protein]. Reaction R09725. No gene is listed for this step.

Reaction sequence 8 (genes listed for only part of it)
1) Sulfur-carrier protein => Adenylyl-[sulfur-carrier protein]. Reaction R07459. No gene is listed for this step.
2) Adenylyl-[sulfur-carrier protein] => Thiocarboxy-[sulfur-carrier protein]. [Enzyme]-S-sulfanylcysteine + Adenylyl-[sulfur-carrier protein] + Reduced acceptor <=> AMP + Thiocarboxy-[sulfur-carrier protein] + [Enzyme]-cysteine + Acceptor (R07461, EC 2.8.1.4). Catalysed by tRNA uracil 4-sulfurtransferase: THMB_1736.
3) New starting compound: L-Tyrosine => Iminoglycine. L-Tyrosine + S-Adenosyl-L-methionine + Reduced acceptor <=> Iminoglycine + 4-Cresol + 5'-Deoxyadenosine + L-Methionine + Acceptor (R10246, EC 4.1.99.19). Catalysed by 2-iminoacetate synthase: thiH (THMB_1292).
4) 1-Deoxy-D-xylulose 5-phosphate + Iminoglycine + Thiocarboxy-[sulfur-carrier protein] => 2-[(2R,5Z)-2-Carboxy-4-methylthiazol-5(2H)-ylidene]ethyl phosphate. Reaction R10247. No gene is listed for this step.
5) 2-[(2R,5Z)-2-Carboxy-4-methylthiazol-5(2H)-ylidene]ethyl phosphate => 2-(2-Carboxy-4-methylthiazol-5-yl)ethyl phosphate. Reaction R09977. No gene is listed for this step.
6) New starting compound: Aminoimidazole ribotide => 4-Amino-2-methyl-5-(phosphooxymethyl)pyrimidine. Aminoimidazole ribotide + S-Adenosyl-L-methionine <=> 4-Amino-2-methyl-5-(phosphooxymethyl)pyrimidine + 5'-Deoxyadenosine + L-Methionine + Formate + CO (R03472, EC 4.1.99.17). Catalysed by phosphomethylpyrimidine synthase: THMB_0807.
7) 4-Amino-2-methyl-5-(phosphooxymethyl)pyrimidine => 4-Amino-5-hydroxymethyl-2-methylpyrimidine diphosphate. ATP + 4-Amino-2-methyl-5-(phosphooxymethyl)pyrimidine <=> ADP + 4-Amino-5-hydroxymethyl-2-methylpyrimidine diphosphate (R04509, EC 2.7.4.7). Catalysed by hydroxymethylpyrimidine kinase / phosphomethylpyrimidine kinase / thiamine-phosphate diphosphorylase: THMB_0809.
8) 4-Amino-5-hydroxymethyl-2-methylpyrimidine diphosphate + 2-(2-Carboxy-4-methylthiazol-5-yl)ethyl phosphate => Thiamin monophosphate. 4-Amino-5-hydroxymethyl-2-methylpyrimidine diphosphate + 2-(2-Carboxy-4-methylthiazol-5-yl)ethyl phosphate <=> Thiamin monophosphate + Diphosphate + CO2 (R10712, EC 2.5.1.3). Catalysed by hydroxymethylpyrimidine kinase / phosphomethylpyrimidine kinase / thiamine-phosphate diphosphorylase: THMB_0809.
9) Thiamin monophosphate => Thiamin diphosphate. Reaction R00617. No gene is listed for this step.

Reaction sequence 9 (genes listed for only part of it)
1) L-Valine <=> 3-Methyl-2-oxobutanoic acid. L-Valine + 2-Oxoglutarate <=> 3-Methyl-2-oxobutanoic acid + L-Glutamate (R01214, EC 2.6.1.42). Catalysed by branched-chain amino acid aminotransferase: THMB_0852.
2) 3-Methyl-2-oxobutanoic acid => 2-Dehydropantoate. 5,10-Methylenetetrahydrofolate + 3-Methyl-2-oxobutanoic acid + H2O <=> Tetrahydrofolate + 2-Dehydropantoate (R01226, EC 2.1.2.11). Catalysed by 3-methyl-2-oxobutanoate hydroxymethyltransferase: THMB_1770.
3) 2-Dehydropantoate => (R)-Pantoate. Reaction R02472. No gene is listed for this step.
4) New starting compound: L-Aspartate => beta-Alanine. L-Aspartate <=> beta-Alanine + CO2 (R00489, EC 4.1.1.11). Catalysed by aspartate 1-decarboxylase: THMB_0961.
5) (R)-Pantoate + beta-Alanine => Pantothenate. ATP + (R)-Pantoate + beta-Alanine <=> AMP + Diphosphate + Pantothenate (R02473, EC 6.3.2.1). Catalysed by pantoate--beta-alanine ligase: THMB_1099.

Reaction sequence 10 (genes listed for only part of it)
1) IMP => N6-(1,2-Dicarboxyethyl)-AMP. GTP + IMP + L-Aspartate <=> GDP + Orthophosphate + N6-(1,2-Dicarboxyethyl)-AMP (R01135, EC 6.3.4.4). Catalysed by adenylosuccinate synthase: THMB_1119.
2) N6-(1,2-Dicarboxyethyl)-AMP => AMP. N6-(1,2-Dicarboxyethyl)-AMP <=> Fumarate + AMP (R01083, EC 4.3.2.2). Catalysed by adenylosuccinate lyase: THMB_1118.
3) AMP => ADP. ATP + AMP <=> 2 ADP (R00127, EC 2.7.4.3). Catalysed by adenylate kinase: THMB_1511.
4) ADP => ATP. Reaction R00331. No gene is listed for this step.

Reaction sequence 11 (genes listed for only part of it)
1) UMP <=> UDP. ATP + UMP <=> ADP + UDP (R00158, EC 2.7.4.22). Catalysed by uridylate kinase: pyrH (THMB_1644).
2) UDP <=> UTP. Reaction R00156. No gene is listed for this step.
3) UTP => CTP. ATP + UTP + Ammonia <=> ADP + Orthophosphate + CTP (R00571, EC 6.3.4.2). Catalysed by CTP synthase: pyrG (THMB_0822). Alternatively: ATP + UTP + L-Glutamine + H2O <=> ADP + Orthophosphate + CTP + L-Glutamate (R00573, EC 6.3.4.2). Catalysed by CTP synthase: pyrG.
4) CTP <=> CDP. Reaction R00570. No gene is listed for this step.

Further reactions
* L-Glutamate => L-Glutamyl-tRNA(Glu). tRNA(Glu) + L-Glutamate + ATP <=> L-Glutamyl-tRNA(Glu) + Diphosphate + AMP (R05578, EC 6.1.1.17, 6.1.1.24). Catalysed by glutamyl-tRNA synthetase: THMB_1925; nondiscriminating glutamyl-tRNA synthetase: THMB_1376.
* 1,4-Dihydroxy-2-naphthoate + all-trans-Polyprenyl diphosphate => Demethylmenaquinol. all-trans-Polyprenyl diphosphate + 1,4-Dihydroxy-2-naphthoate <=> Demethylmenaquinol + Diphosphate + CO2 (R10757, EC 2.5.1.74). Catalysed by 1,4-dihydroxy-2-naphthoate polyprenyltransferase: THMB_1562.
* Demethylmenaquinol => Menaquinol. Demethylmenaquinol + S-Adenosyl-L-methionine <=> Menaquinol + S-Adenosyl-L-homocysteine (R09736, EC 2.1.1.163). Catalysed by demethylmenaquinone methyltransferase / 2-methoxy-6-polyprenyl-1,4-benzoquinol methylase: THMB_0772.
* 2-Methoxy-6-all-trans-polyprenyl-1,4-benzoquinol => 5-Methoxy-2-methyl-3-(all-trans-polyprenyl)benzene-1,4-diol. S-Adenosyl-L-methionine + 2-Methoxy-6-all-trans-polyprenyl-1,4-benzoquinol <=> S-Adenosyl-L-homocysteine + 5-Methoxy-2-methyl-3-(all-trans-polyprenyl)benzene-1,4-diol (R09737, EC 2.1.1.201). Catalysed by demethylmenaquinone methyltransferase / 2-methoxy-6-polyprenyl-1,4-benzoquinol methylase: THMB_0772.
* Cob(II)yrinate a,c diamide => Adenosyl cobyrinate a,c diamide. 2 ATP + 2 Cob(II)yrinate a,c diamide + [Reduced NADPH---hemoprotein reductase] <=> 2 Triphosphate + 2 Adenosyl cobyrinate a,c diamide + [Oxidized NADPH---hemoprotein reductase] (R12184, EC 2.5.1.17). Catalysed by cob(I)alamin adenosyltransferase: THMB_1496.
* D-Fructose 6-phosphate => D-Mannose 6-phosphate. D-Mannose 6-phosphate <=> D-Fructose 6-phosphate (R00772, EC 5.3.1.8). Catalysed by mannose-6-phosphate isomerase: THMB_0754.
* beta-D-Glucuronoside => D-Glucuronate. H2O + beta-D-Glucuronoside <=> D-Glucuronate + Alcohol (R01478, EC 3.2.1.31). Catalysed by beta-glucuronidase: THMB_1084.
* Thiamin monophosphate => Thiamine. Thiamin monophosphate + H2O <=> Thiamine + Orthophosphate (R02135, EC 3.1.3.1). Catalysed by alkaline phosphatase: THMB_0151.
* Thiamine => Thiamin diphosphate. ATP + Thiamine <=> AMP + Thiamin diphosphate (R00619, EC 2.7.6.2). Catalysed by thiamine pyrophosphokinase: THMB_0910.
* Dethiobiotin => Biotin. Dethiobiotin + Sulfur donor + 2 S-Adenosyl-L-methionine + 2 e- + 2 H+ <=> Biotin + 2 L-Methionine + 2 5'-Deoxyadenosine (R01078, EC 2.8.1.6). Catalysed by biotin synthase: THMB_1294.
* Glycine + NAD+ => ADP-5-ethyl-4-methylthiazole-2-carboxylate. NAD+ + Glycine + Hydrogen sulfide <=> Nicotinamide + ADP-5-ethyl-4-methylthiazole-2-carboxylate + 3 H2O (R12026, EC 2.4.2.59). Catalysed by sulfide-dependent adenosine diphosphate thiazole synthase: THMB_0806.
* (2R)-O-Phospho-3-sulfolactate => (2R)-3-Sulfolactate. (2R)-O-Phospho-3-sulfolactate + H2O <=> (2R)-3-Sulfolactate + Orthophosphate (R05789, EC 3.1.3.71). Catalysed by 2-phosphosulfolactate phosphatase: THMB_0816.
* Octanoyl-[acp] => [Glycine cleavage system H]-N6-octanoyl-L-lysine. Octanoyl-[acp] + Glycine cleavage system H <=> [Glycine cleavage system H]-N6-octanoyl-L-lysine + Acyl-carrier protein (R12428, EC 2.3.1.181). Catalysed by lipoyl(octanoyl) transferase: THMB_0723.
* D-Ribose 5-phosphate + D-Glyceraldehyde 3-phosphate + L-Glutamine => Pyridoxal phosphate. D-Ribose 5-phosphate + D-Glyceraldehyde 3-phosphate + L-Glutamine <=> Pyridoxal phosphate + L-Glutamate + 3 H2O + Orthophosphate (R10089, EC 4.3.3.6). Catalysed by pyridoxal 5'-phosphate synthase pdxS subunit: THMB_0482; pyridoxal 5'-phosphate synthase pdxT subunit: THMB_0481.
* GTP => 7,8-Dihydroneopterin 3'-triphosphate. GTP + H2O <=> 7,8-Dihydroneopterin 3'-triphosphate + Formate (R00424, EC 3.5.4.16). Catalysed by GTP cyclohydrolase IB: THMB_0035.
* 7,8-Dihydroneopterin 3'-triphosphate => 6-Pyruvoyltetrahydropterin. 7,8-Dihydroneopterin 3'-triphosphate <=> 6-Pyruvoyltetrahydropterin + Triphosphate (R04286, EC 4.2.3.12). Catalysed by 6-pyruvoyltetrahydropterin/6-carboxytetrahydropterin synthase: THMB_0034.
* 4-Methyl-5-(2-phosphooxyethyl)thiazole + 4-Amino-5-hydroxymethyl-2-methylpyrimidine diphosphate => Thiamin monophosphate. 4-Amino-5-hydroxymethyl-2-methylpyrimidine diphosphate + 4-Methyl-5-(2-phosphooxyethyl)thiazole <=> Diphosphate + Thiamin monophosphate (R03223, EC 2.5.1.3). Catalysed by hydroxymethylpyrimidine kinase / phosphomethylpyrimidine kinase / thiamine-phosphate diphosphorylase: THMB_0809.
* NAD+ => NADP+. ATP + NAD+ <=> ADP + NADP+ (R00104, EC 2.7.1.23). Catalysed by NAD+ kinase: pnk (THMB_1775).
* 6-Hydroxymethyl-7,8-dihydropterin diphosphate => N-[(7,8-Dihydropterin-6-yl)methyl]-4-(beta-D-ribofuranosyl)aniline 5'-phosphate. 6-Hydroxymethyl-7,8-dihydropterin diphosphate + 4-(beta-D-Ribofuranosyl)aniline 5'-phosphate <=> N-[(7,8-Dihydropterin-6-yl)methyl]-4-(beta-D-ribofuranosyl)aniline 5'-phosphate + Diphosphate (R10339, EC 2.5.1.105). Catalysed by 7,8-dihydropterin-6-yl-methyl-4-(beta-D-ribofuranosyl)aminobenzene 5'-phosphate synthase: THMB_1721.
* Dihydrofolate <=> Folate. Dihydrofolate + NAD+ <=> Folate + NADH + H+ (R02235, EC 1.5.1.3). Catalysed by dihydrofolate reductase: THMB_1682.
* Folate => Tetrahydrofolate. Tetrahydrofolate + 2 NAD+ <=> Folate + 2 NADH + 2 H+ (R00937, EC 1.5.1.3). Catalysed by dihydrofolate reductase: THMB_1682.
* Tetrahydrofolate <=> THF-L-glutamate. ATP + Tetrahydrofolate + L-Glutamate <=> ADP + Orthophosphate + THF-L-glutamate (R00942, EC 6.3.2.17). Catalysed by dihydrofolate synthase / folylpolyglutamate synthase: THMB_0162.
* Folate => Tetrahydrofolate. Tetrahydrofolate + 2 NADP+ <=> Folate + 2 NADPH + 2 H+ (R00940, EC 1.5.1.3). Catalysed by dihydrofolate reductase: THMB_1682.
* Dihydrofolate <=> Folate. Dihydrofolate + NADP+ <=> Folate + NADPH + H+ (R02236, EC 1.5.1.3). Catalysed by dihydrofolate reductase: THMB_1682.
* 4-Amino-5-hydroxymethyl-2-methylpyrimidine => 4-Amino-2-methyl-5-(phosphooxymethyl)pyrimidine. ATP + 4-Amino-5-hydroxymethyl-2-methylpyrimidine <=> ADP + 4-Amino-2-methyl-5-(phosphooxymethyl)pyrimidine (R03471, EC 2.7.1.49). Catalysed by hydroxymethylpyrimidine kinase / phosphomethylpyrimidine kinase / thiamine-phosphate diphosphorylase: THMB_0809.
* Enzyme N6-(dihydrolipoyl)lysine <=> Enzyme N6-(lipoyl)lysine. Enzyme N6-(dihydrolipoyl)lysine + NAD+ <=> Enzyme N6-(lipoyl)lysine + NADH + H+ (R07618, EC 1.8.1.4). Catalysed by dihydrolipoyl dehydrogenase: THMB_0388.
* L-Methionine => S-Adenosyl-L-methionine. Orthophosphate + Diphosphate + S-Adenosyl-L-methionine <=> ATP + L-Methionine + H2O (R00177, EC 2.5.1.6). Catalysed by S-adenosylmethionine synthetase: THMB_1699.
* Nicotinamide => Nicotinate. Nicotinamide + H2O <=> Nicotinate + Ammonia (R01268, EC 3.5.1.19). Catalysed by nicotinamidase/pyrazinamidase: THMB_0484.
* Nicotinate => Nicotinate D-ribonucleotide. Nicotinate D-ribonucleotide + Diphosphate + ADP + Orthophosphate <=> Nicotinate + 5-Phospho-alpha-D-ribose 1-diphosphate + ATP + H2O + H+ (R01724, EC 6.3.4.21). Catalysed by nicotinate phosphoribosyltransferase: THMB_0483.
* Cob(I)alamin => Cobamide coenzyme. ATP + Cob(I)alamin <=> Triphosphate + Cobamide coenzyme (R01492, EC 2.5.1.17). Catalysed by cob(I)alamin adenosyltransferase: THMB_1496.
* L-Cysteine => [Enzyme]-S-sulfanylcysteine. [Enzyme]-cysteine + L-Cysteine <=> [Enzyme]-S-sulfanylcysteine + L-Alanine (R07460, EC 2.8.1.7). Catalysed by cysteine desulfurase: THMB_1734.
* 7,8-Dihydrobiopterin => Tetrahydrobiopterin. Tetrahydrobiopterin + NADP+ <=> 7,8-Dihydrobiopterin + NADPH + H+ (R11765, EC 1.5.1.3). Catalysed by dihydrofolate reductase: THMB_1682.
* THF-polyglutamate <=> THF-polyglutamate. ATP + THF-polyglutamate(n) + L-Glutamate <=> ADP + Orthophosphate + THF-polyglutamate(n+1) (R04241, EC 6.3.2.17). Catalysed by dihydrofolate synthase / folylpolyglutamate synthase: THMB_0162.

This pathway is Biosynthesis of cofactors - Thermotoga maritima Tma100.
KEGG pathway tmq01240
Class: Pathway map

Modules complete in this genome
* Tetrahydrofolate biosynthesis, GTP => THF (M00126)
* De novo pyrimidine biosynthesis, glutamine (+ PRPP) => UMP (M00051)
* C1-unit interconversion, prokaryotes (M00140)
* NAD biosynthesis, aspartate => quinolinate => NAD (M00115)
* Coenzyme A biosynthesis, pantothenate => CoA (M00120)
* Pyridoxal phosphate biosynthesis, R5P + glyceraldehyde-3P + glutamine => pyridoxal-P (M00916)
